Pathway: Pentose phosphate pathway - Neisseria meningitidis 510612 (serogroup A)
KEGG pathway nmx00030
Organism: Neisseria meningitidis 510612 (serogroup A) (Prokaryotes > Bacteria > Betaproteobacteria > Neisseria)
Genes are placed on KEGG's reference pathway by orthology. The organism may not use every step.
Only part of this genome's gene assignments is listed here.
Class: Metabolism > Carbohydrate metabolism

[Pentose phosphate pathway (Pentose phosphate cycle) (module M00004, complete in this genome)]
Step 1: beta-D-Glucose 6-phosphate => D-Glucono-1,5-lactone 6-phosphate. beta-D-Glucose 6-phosphate + NADP+ <=> D-Glucono-1,5-lactone 6-phosphate + NADPH + H+ (R02736, EC 1.1.1.363, 1.1.1.49). Catalysed by glucose-6-phosphate 1-dehydrogenase: zwf (NMA510612_1786). Alternatively: beta-D-Glucose 6-phosphate + NAD+ <=> D-Glucono-1,5-lactone 6-phosphate + NADH + H+ (R10907, EC 1.1.1.363). Catalysed by glucose-6-phosphate 1-dehydrogenase: zwf.
Step 2: D-Glucono-1,5-lactone 6-phosphate => 6-Phospho-D-gluconate. D-Glucono-1,5-lactone 6-phosphate + H2O <=> 6-Phospho-D-gluconate (R02035, EC 3.1.1.31). Catalysed by 6-phosphogluconolactonase: pgl (NMA510612_1783).
Step 3: 6-Phospho-D-gluconate => D-Ribulose 5-phosphate. 6-Phospho-D-gluconate + NADP+ <=> D-Ribulose 5-phosphate + CO2 + NADPH + H+ (R01528, EC 1.1.1.44). Catalysed by 6-phosphogluconate dehydrogenase: gnd (NMA510612_0288). Alternatively: 6-Phospho-D-gluconate + NAD+ <=> D-Ribulose 5-phosphate + CO2 + NADH + H+ (R10221, EC 1.1.1.343). Catalysed by 6-phosphogluconate dehydrogenase: gnd.
Step 4: D-Ribulose 5-phosphate <=> D-Xylulose 5-phosphate (R01529, EC 5.1.3.1). Catalysed by ribulose-phosphate 3-epimerase: rpe (NMA510612_1568).
Step 5: From the product of step 3: D-Ribulose 5-phosphate <=> D-Ribose 5-phosphate. D-Ribose 5-phosphate <=> D-Ribulose 5-phosphate (R01056, EC 5.3.1.6). Catalysed by ribose 5-phosphate isomerase A: rpiA (NMA510612_1924).
Step 6: D-Ribose 5-phosphate + D-Xylulose 5-phosphate <=> Sedoheptulose 7-phosphate + D-Glyceraldehyde 3-phosphate. Sedoheptulose 7-phosphate + D-Glyceraldehyde 3-phosphate <=> D-Ribose 5-phosphate + D-Xylulose 5-phosphate (R01641, EC 2.2.1.1). Catalysed by transketolase: tkt (NMA510612_1862).
Step 7: Sedoheptulose 7-phosphate + D-Glyceraldehyde 3-phosphate <=> D-Erythrose 4-phosphate + D-Fructose 6-phosphate (R08575, EC 2.2.1.2). Catalysed by transaldolase: tal (NMA510612_2422).
Step 8: D-Erythrose 4-phosphate + D-Xylulose 5-phosphate <=> D-Fructose 6-phosphate + D-Glyceraldehyde 3-phosphate. D-Fructose 6-phosphate + D-Glyceraldehyde 3-phosphate <=> D-Erythrose 4-phosphate + D-Xylulose 5-phosphate (R01067, EC 2.2.1.1). Catalysed by transketolase: tkt.
Step 9: D-Fructose 6-phosphate <=> alpha-D-Glucose 6-phosphate. alpha-D-Glucose 6-phosphate <=> D-Fructose 6-phosphate (R13199, EC 5.3.1.9). Catalysed by glucose-6-phosphate isomerase: pgi1 (NMA510612_1780), pgi2 (NMA510612_2442).
Step 10: alpha-D-Glucose 6-phosphate <=> beta-D-Glucose 6-phosphate (R02739, EC 5.3.1.9). Catalysed by glucose-6-phosphate isomerase: pgi1, pgi2.

[Entner-Doudoroff pathway, glucose-6P => glyceraldehyde-3P + pyruvate (module M00008, complete in this genome)]
Step 1: beta-D-Glucose 6-phosphate => D-Glucono-1,5-lactone 6-phosphate. Reaction R02736 (zwf), as in step 1 of module M00004.
Step 2: D-Glucono-1,5-lactone 6-phosphate => 6-Phospho-D-gluconate. Reaction R02035 (pgl), as in step 2 of module M00004.
Step 3: 6-Phospho-D-gluconate => 2-Dehydro-3-deoxy-6-phospho-D-gluconate. 6-Phospho-D-gluconate <=> 2-Dehydro-3-deoxy-6-phospho-D-gluconate + H2O (R02036, EC 4.2.1.12). Catalysed by phosphogluconate dehydratase: edd (NMA510612_1787).
Step 4: 2-Dehydro-3-deoxy-6-phospho-D-gluconate <=> D-Glyceraldehyde 3-phosphate + Pyruvate (R05605, EC 4.1.2.14). Catalysed by 2-dehydro-3-deoxyphosphogluconate aldolase / (4S)-4-hydroxy-2-oxoglutarate aldolase: eda (NMA510612_1788).

[Further reactions]
- D-Fructose 1,6-bisphosphate <=> D-Glyceraldehyde 3-phosphate. D-Fructose 1,6-bisphosphate <=> Glycerone phosphate + D-Glyceraldehyde 3-phosphate (R01068, EC 4.1.2.13). Catalysed by fructose-bisphosphate aldolase, class II: fba (NMA510612_0647).
- D-Ribose 5-phosphate <=> 5-Phospho-alpha-D-ribose 1-diphosphate. ATP + D-Ribose 5-phosphate <=> AMP + 5-Phospho-alpha-D-ribose 1-diphosphate (R01049, EC 2.7.6.1). Catalysed by ribose-phosphate pyrophosphokinase: prsA (NMA510612_1214).
- D-Fructose 1,6-bisphosphate => D-Fructose 6-phosphate. D-Fructose 1,6-bisphosphate + H2O <=> D-Fructose 6-phosphate + Orthophosphate (R00762, EC 3.1.3.11). Catalysed by fructose-1,6-bisphosphatase I: fbp (NMA510612_1398).
- alpha-D-Glucose 6-phosphate <=> beta-D-Fructose 6-phosphate (R02740, EC 5.3.1.9). Catalysed by glucose-6-phosphate isomerase: pgi1, pgi2.
- D-Gluconic acid => 6-Phospho-D-gluconate. ATP + D-Gluconic acid <=> ADP + 6-Phospho-D-gluconate (R01737, EC 2.7.1.12). Catalysed by gluconokinase: gntK (NMA510612_0444).
- alpha-D-Ribose 1-phosphate <=> D-Ribose 5-phosphate (R01057, EC 5.4.2.2). Catalysed by phosphomannomutase / phosphoglucomutase: pgm (NMA510612_1122).

[Modules complete in this genome]
- Pentose phosphate pathway (Pentose phosphate cycle) (M00004)
- PRPP biosynthesis, ribose-5P => PRPP (M00005)
- Pentose phosphate pathway, oxidative phase, glucose-6P => ribulose-5P (M00006)
- Pentose phosphate pathway, non-oxidative phase, fructose-6P => ribose-5P (M00007)
- Entner-Doudoroff pathway, glucose-6P => glyceraldehyde-3P + pyruvate (M00008)
